Methane metabolism in Dielma fastidiosa
Subsystem of Dielma_fastidiosa_AF31 (FreilichLab/Supplementary_methanogenesis), a genome-scale metabolic model of Dielma fastidiosa. It holds 3 reactions and 8 genes.
The model file names no subsystems; reactions are grouped by the subsystem or pathway that their identifiers have in BiGG, VMH, KEGG or MetaCyc, so a group may be only a fragment of its pathway.

1. D fructose 1 6 bisphosphate D glyceraldehyde 3 phosphate lyase glycerone phosphate forming, EC 4.1.2.13
   D-fructose-1,6-bisphosphate <-> Glyceraldehyde3-phosphate + Glycerone-phosphate  (cytosol_0)
   Genes: fig_6666666_901742_peg_1455 or fig_6666666_901742_peg_1051 or fig_6666666_901742_peg_1282 or fig_6666666_901742_peg_3173

2. ATP:D-fructose-6-phosphate 1-phosphotransferase, EC 2.7.1.11
   ATP + D-fructose-6-phosphate <-> D-fructose-1,6-bisphosphate + ADP  (cytosol_0)
   Genes: fig_6666666_901742_peg_251

3. D-Fructose-1,6-bisphosphate 1-phosphohydrolase, EC 3.1.3.11
   D-fructose-1,6-bisphosphate + H2O -> H+ + D-fructose-6-phosphate + Phosphate  (cytosol_0)
   Genes: fig_6666666_901742_peg_1243 or fig_6666666_901742_peg_2473 or fig_6666666_901742_peg_2837

Genes: fig_6666666_901742_peg_1455, fig_6666666_901742_peg_1051, fig_6666666_901742_peg_1282, fig_6666666_901742_peg_3173, fig_6666666_901742_peg_251, fig_6666666_901742_peg_1243, fig_6666666_901742_peg_2473, fig_6666666_901742_peg_2837